A KEGG organism pathway
Organism: Burkholderia arboris (Prokaryotes > Bacteria > Betaproteobacteria > Burkholderia) (part 2 of 4)
Derived from the reference map by orthology, which does not show that the pathway is active here.

[Reaction sequence 15 (genes listed for only part of it)]
Step 5: 2-Phospho-D-glycerate <=> Phosphoenolpyruvate. 2-Phospho-D-glycerate <=> Phosphoenolpyruvate + H2O (R00658, EC 4.2.1.11). Catalysed by enolase 1/2/3: eno (NLX30_12335).
Step 6: Phosphoenolpyruvate <=> Oxaloacetate. Reaction R00345 (ppc), as in step 3 of reaction sequence 14.
Step 7: Oxaloacetate <=> (S)-Malate. Reaction R00342 (NLX30_33620), as in step 8 of reaction sequence 3.
Step 8: (S)-Malate <=> L-Malyl-CoA. Reaction R01256. No gene is listed for this step.
Step 9: L-Malyl-CoA <=> Glyoxylate. Reaction R00473. No gene is listed for this step.
Step 10: Glyoxylate <=> Glycine. Reaction R00588 (NLX30_21990), as in step 2 of reaction sequence 15.

[Reaction sequence 16 (genes listed for only part of it)]
Step 1: Phenylacetic acid <=> Phenylacetyl-CoA. ATP + Phenylacetic acid + CoA <=> AMP + Diphosphate + Phenylacetyl-CoA (R02539, EC 6.2.1.30). Catalysed by phenylacetate-CoA ligase: paaF (NLX30_02530), paaF (NLX30_29590).
Step 2: Phenylacetyl-CoA <=> 2-(1,2-Epoxy-1,2-dihydrophenyl)acetyl-CoA. Phenylacetyl-CoA + Oxygen + NADPH + H+ <=> 2-(1,2-Epoxy-1,2-dihydrophenyl)acetyl-CoA + H2O + NADP+ (R09838, EC 1.14.13.149). Catalysed by ring-1,2-phenylacetyl-CoA epoxidase subunit PaaA: paaA (NLX30_01435); ring-1,2-phenylacetyl-CoA epoxidase subunit PaaB: paaB (NLX30_01430); ring-1,2-phenylacetyl-CoA epoxidase subunit PaaC: paaC (NLX30_01425); ring-1,2-phenylacetyl-CoA epoxidase subunit PaaD: paaJ (NLX30_01420); ring-1,2-phenylacetyl-CoA epoxidase subunit PaaE: paaK (NLX30_01415).
Step 3: 2-(1,2-Epoxy-1,2-dihydrophenyl)acetyl-CoA <=> 2-Oxepin-2(3H)-ylideneacetyl-CoA (R09837, EC 5.3.3.18). Catalysed by 2-(1,2-epoxy-1,2-dihydrophenyl)acetyl-CoA isomerase: paaG (NLX30_02540).
Step 4: 2-Oxepin-2(3H)-ylideneacetyl-CoA <=> 3-Oxo-5,6-dehydrosuberyl-CoA semialdehyde. Reaction R09836. No gene is listed for this step.
Step 5: 3-Oxo-5,6-dehydrosuberyl-CoA semialdehyde <=> 3-Oxo-5,6-dehydrosuberyl-CoA. Reaction R09820. No gene is listed for this step.
Step 6: 3-Oxo-5,6-dehydrosuberyl-CoA <=> 5-Carboxy-2-pentenoyl-CoA. 3-Oxo-5,6-dehydrosuberyl-CoA + CoA <=> 5-Carboxy-2-pentenoyl-CoA + Acetyl-CoA (R09839, EC 2.3.1.223). Catalysed by 2-(1,2-epoxy-1,2-dihydrophenyl)acetyl-CoA isomerase: paaG.
Step 7: 5-Carboxy-2-pentenoyl-CoA <=> (3S)-3-Hydroxyadipyl-CoA. 5-Carboxy-2-pentenoyl-CoA + H2O <=> (3S)-3-Hydroxyadipyl-CoA (R06942, EC 4.2.1.17). Catalysed by enoyl-CoA hydratase: NLX30_02555.
Step 8: (3S)-3-Hydroxyadipyl-CoA <=> 3-Oxoadipyl-CoA. (3S)-3-Hydroxyadipyl-CoA + NAD+ <=> 3-Oxoadipyl-CoA + NADH + H+ (R06941, EC 1.1.1.157). Catalysed by 3-hydroxybutyryl-CoA dehydrogenase: NLX30_19495, NLX30_29585, NLX30_39005.
Step 9: 3-Oxoadipyl-CoA <=> Succinyl-CoA. Succinyl-CoA + Acetyl-CoA <=> CoA + 3-Oxoadipyl-CoA (R00829, EC 2.3.1.16, 2.3.1.174). Catalysed by acetyl-CoA acyltransferase: NLX30_11170, NLX30_30075, NLX30_30105, NLX30_15780; 3-oxoadipyl-CoA thiolase: pcaF (NLX30_02545), pcaF (NLX30_24250).

[Reaction sequence 17 (genes listed for only part of it)]
Step 1: p-Xylene <=> 4-Methylbenzyl alcohol. Reaction R05288. No gene is listed for this step.
Step 2: 4-Methylbenzyl alcohol <=> p-Tolualdehyde. 4-Methylbenzyl alcohol + NAD+ <=> p-Tolualdehyde + NADH + H+ (R05282, EC 1.1.1.90). Catalysed by aryl-alcohol dehydrogenase: NLX30_38155.
Step 3: p-Tolualdehyde <=> Toluate. p-Tolualdehyde + NADP+ + H2O <=> Toluate + NADPH + H+ (R05289, EC 1.2.1.28). Catalysed by benzaldehyde dehydrogenase (NAD): NLX30_15100, NLX30_38150.
Step 4: New starting compound: o-Xylene <=> 2-Methylbenzyl alcohol. Reaction R05442. No gene is listed for this step.
Step 5: 2-Methylbenzyl alcohol <=> 2-Methylbenzaldehyde. 2-Methylbenzyl alcohol + NAD+ <=> 2-Methylbenzaldehyde + NADH + H+ (R05348, EC 1.1.1.90). Catalysed by aryl-alcohol dehydrogenase: NLX30_38155.
Step 6: 2-Methylbenzaldehyde <=> o-Toluate. 2-Methylbenzaldehyde + NADP+ + H2O <=> o-Toluate + NADPH + H+ (R05663, EC 1.2.1.28). Catalysed by benzaldehyde dehydrogenase (NAD): NLX30_15100, NLX30_38150.
Step 7: New starting compound: m-Xylene <=> 3-Methylbenzyl alcohol. Reaction R05443. No gene is listed for this step.
Step 8: 3-Methylbenzyl alcohol <=> 3-Methylbenzaldehyde. 3-Methylbenzyl alcohol + NAD+ <=> 3-Methylbenzaldehyde + NADH + H+ (R05347, EC 1.1.1.90). Catalysed by aryl-alcohol dehydrogenase: NLX30_38155.
Step 9: 3-Methylbenzaldehyde <=> m-Methylbenzoate. 3-Methylbenzaldehyde + NADP+ + H2O <=> m-Methylbenzoate + NADPH + H+ (R05664, EC 1.2.1.28). Catalysed by benzaldehyde dehydrogenase (NAD): NLX30_15100, NLX30_38150.

[Reaction sequence 18 (genes listed for only part of it)]
Step 1: L-Aspartate <=> 4-Phospho-L-aspartate. ATP + L-Aspartate <=> ADP + 4-Phospho-L-aspartate (R00480, EC 2.7.2.4). Catalysed by aspartate kinase: NLX30_12100.
Step 2: 4-Phospho-L-aspartate <=> L-Aspartate 4-semialdehyde. L-Aspartate 4-semialdehyde + Orthophosphate + NADP+ <=> 4-Phospho-L-aspartate + NADPH + H+ (R02291, EC 1.2.1.11). Catalysed by aspartate-semialdehyde dehydrogenase: asd (NLX30_33490).
Step 3: L-Aspartate 4-semialdehyde <=> L-2,4-Diaminobutanoate. L-Glutamate + L-Aspartate 4-semialdehyde <=> 2-Oxoglutarate + L-2,4-Diaminobutanoate (R06977, EC 2.6.1.76). Catalysed by diaminobutyrate-2-oxoglutarate transaminase: NLX30_37065.
Step 4: L-2,4-Diaminobutanoate <=> N(gamma)-Acetyldiaminobutyrate. Reaction R06978. No gene is listed for this step.
Step 5: N(gamma)-Acetyldiaminobutyrate <=> Ectoine. Reaction R06979. No gene is listed for this step.

[Reaction sequence 19 (genes listed for only part of it)]
Step 1: Toluene <=> Benzyl alcohol. Reaction R02550. No gene is listed for this step.
Step 2: Benzyl alcohol <=> Benzaldehyde. Benzyl alcohol + NAD+ <=> Benzaldehyde + NADH + H+ (R01763, EC 1.1.1.90). Catalysed by aryl-alcohol dehydrogenase: NLX30_38155.
Step 3: Benzaldehyde <=> Benzoate. Benzaldehyde + NAD+ + H2O <=> Benzoate + NADH + H+ (R01419, EC 1.2.1.28). Catalysed by benzaldehyde dehydrogenase (NAD): NLX30_15100, NLX30_38150.

[Reaction sequence 20 (genes listed for only part of it)]
Step 1: S,S-Dimethyl-beta-propiothetin <=> 3-(Methylthio)propanoate. Reaction R10333. No gene is listed for this step.
Step 2: 3-(Methylthio)propanoate <=> 3-(Methylthio)propanoyl-CoA. ATP + 3-(Methylthio)propanoate + CoA <=> AMP + Diphosphate + 3-(Methylthio)propanoyl-CoA (R10820, EC 6.2.1.44). Catalysed by 3-(methylthio)propionyl---CoA ligase: NLX30_11185, NLX30_28715, NLX30_31490.
Step 3: 3-(Methylthio)propanoyl-CoA <=> 3-(Methylthio)acryloyl-CoA. 3-(Methylthio)propanoyl-CoA + Acceptor <=> 3-(Methylthio)acryloyl-CoA + Reduced acceptor (R11130, EC 1.3.99.41). Catalysed by 3-(methylsulfanyl)propanoyl-CoA dehydrogenase: NLX30_15790, NLX30_39020.
Step 4: 3-(Methylthio)acryloyl-CoA <=> Methanethiol + Acetaldehyde. Reaction R10936. No gene is listed for this step.

[Further reactions]
Acetyl-CoA <=> Malonyl-CoA. ATP + Acetyl-CoA + HCO3- <=> ADP + Orthophosphate + Malonyl-CoA (R00742, EC 6.4.1.2). Catalysed by acetyl-CoA carboxylase, biotin carboxylase subunit: accC (NLX30_02875), NLX30_16910; acetyl-CoA carboxylase carboxyl transferase subunit alpha: NLX30_12110; acetyl-CoA carboxylase carboxyl transferase subunit beta: accD (NLX30_33445); acetyl-CoA carboxylase biotin carboxyl carrier protein: accB (NLX30_02880), NLX30_16905.
3-Hydroxypropionyl-CoA <=> Propenoyl-CoA. 3-Hydroxypropionyl-CoA <=> Propenoyl-CoA + H2O (R03045, EC 4.2.1.17). Catalysed by enoyl-CoA hydratase: NLX30_02555.
Propenoyl-CoA <=> Propanoyl-CoA. Propanoyl-CoA + NADP+ <=> Propenoyl-CoA + NADPH + H+ (R00919, EC 1.3.1.-). Catalysed by acrylyl-CoA reductase (NADPH): NLX30_24195.
3-Methylfumaryl-CoA <=> (3S)-Citramalyl-CoA. 3-Methylfumaryl-CoA + H2O <=> (3S)-Citramalyl-CoA (R09282, EC 4.2.1.153). Catalysed by 3-methylfumaryl-CoA hydratase: NLX30_34670, NLX30_37340.
Crotonoyl-CoA <=> (S)-3-Hydroxybutanoyl-CoA. (S)-3-Hydroxybutanoyl-CoA <=> Crotonoyl-CoA + H2O (R03026, EC 4.2.1.17). Catalysed by enoyl-CoA hydratase: NLX30_02555.
(S)-3-Hydroxybutanoyl-CoA <=> Acetoacetyl-CoA. (S)-3-Hydroxybutanoyl-CoA + NAD+ <=> Acetoacetyl-CoA + NADH + H+ (R01975, EC 1.1.1.35). Catalysed by 3-hydroxyacyl-CoA dehydrogenase: NLX30_11180, NLX30_15785, NLX30_16620.
Acetoacetyl-CoA <=> Acetyl-CoA. 2 Acetyl-CoA <=> CoA + Acetoacetyl-CoA (R00238, EC 2.3.1.16, 2.3.1.9). Catalysed by acetyl-CoA C-acetyltransferase: NLX30_10580, NLX30_11170, NLX30_16060, NLX30_30075, NLX30_30105, NLX30_34325, NLX30_37210, NLX30_39010; acetyl-CoA acyltransferase: NLX30_11170, NLX30_30075, NLX30_30105, NLX30_15780.
Acetoacetyl-CoA <=> (R)-3-Hydroxybutanoyl-CoA. (R)-3-Hydroxybutanoyl-CoA + NADP+ <=> Acetoacetyl-CoA + NADPH + H+ (R01977, EC 1.1.1.36). Catalysed by acetoacetyl-CoA reductase: NLX30_10575, phbB (NLX30_16055).
(R)-3-Hydroxybutanoyl-CoA <=> Crotonoyl-CoA. (R)-3-Hydroxybutanoyl-CoA <=> Crotonoyl-CoA + H2O (R03027, EC 4.2.1.55). Catalysed by 3-hydroxybutyryl-CoA dehydratase: NLX30_36075.
Crotonoyl-CoA <=> (2S)-Ethylmalonyl-CoA. (2S)-Ethylmalonyl-CoA + NADP+ <=> Crotonoyl-CoA + CO2 + NADPH + H+ (R09291, EC 1.3.1.85). Catalysed by crotonyl-CoA carboxylase/reductase: ccrA (NLX30_36090).
Oxaloacetate + Acetyl-CoA <=> Citrate. Citrate + CoA <=> Acetyl-CoA + H2O + Oxaloacetate (R00351, EC 2.3.3.1, 2.3.3.5). Catalysed by citrate synthase: NLX30_14855, NLX30_28480, gltA (NLX30_33585); 2-methylcitrate synthase: prpC.
Isocitrate <=> Oxalosuccinate. Isocitrate + NADP+ <=> Oxalosuccinate + NADPH + H+ (R01899, EC 1.1.1.42). Catalysed by isocitrate dehydrogenase: NLX30_14795, icd.
Oxalosuccinate <=> 2-Oxoglutarate. Oxalosuccinate <=> 2-Oxoglutarate + CO2 (R00268, EC 1.1.1.42). Catalysed by isocitrate dehydrogenase: NLX30_14795, icd.
2-Oxoglutarate <=> L-Glutamate. L-Glutamate + NADP+ + H2O <=> 2-Oxoglutarate + Ammonia + NADPH + H+ (R00248, EC 1.4.1.13, 1.4.1.3). Catalysed by glutamate dehydrogenase (NAD(P)+): NLX30_03200; glutamate synthase (NADPH) large chain: NLX30_01850; glutamate synthase (NADPH) small chain: NLX30_01855.
5-Oxopentanoate <=> Glutarate. 5-Oxopentanoate + NAD+ + H2O <=> Glutarate + NADH + H+ (R02401, EC 1.2.1.20). Catalysed by succinate-semialdehyde dehydrogenase / glutarate-semialdehyde dehydrogenase: NLX30_21075, gabD (NLX30_24290), NLX30_30805.
Glutarate <=> Glutaryl-CoA. Glutarate + Succinyl-CoA <=> Glutaryl-CoA + Succinate (R13035, EC 2.8.3.-). Catalysed by glutaryl-CoA transferase: NLX30_07590.
Glutaryl-CoA <=> Crotonoyl-CoA. Glutaryl-CoA + Electron-transferring flavoprotein <=> Crotonoyl-CoA + Reduced electron-transferring flavoprotein + CO2 (R02488, EC 1.3.8.6). Catalysed by glutaryl-CoA dehydrogenase: NLX30_03985.
L-Lysine <=> D-Lysine (R00460, EC 5.1.1.10). Catalysed by amino-acid racemase: NLX30_12520.
D-Lysine <=> 6-Amino-2-oxohexanoate (R13034). Catalysed by D-lysine oxidase: NLX30_04165, NLX30_23270, NLX30_25900.
Delta1-Piperideine-2-carboxylate <=> L-Pipecolate. L-Pipecolate + NADP+ <=> Delta1-Piperideine-2-carboxylate + NADPH + H+ (R02203, EC 1.5.1.1, 1.5.1.21). Catalysed by delta1-piperideine-2-carboxylate reductase: NLX30_32330; 1-piperideine-2-carboxylate/1-pyrroline-2-carboxylate reductase [NAD(P)H]: NLX30_31130.
L-2-Aminoadipate 6-semialdehyde <=> L-2-Aminoadipate (R13037). Catalysed by L-aminoadipate-semialdehyde dehydrogenase: NLX30_24795.
(R)-2-Hydroxyglutarate <=> 2-Oxoglutarate (R13036, EC 1.1.-.-). Catalysed by (R)-2-hydroxyglutarate dehydrogenase: NLX30_34830.
Acetyl phosphate <=> Acetyl-CoA. Acetyl-CoA + Orthophosphate <=> CoA + Acetyl phosphate (R00230, EC 2.3.1.8). Catalysed by phosphate acetyltransferase: pta (NLX30_32770).
Acetate <=> Acetyl-CoA. ATP + Acetate + CoA <=> AMP + Diphosphate + Acetyl-CoA (R00235, EC 6.2.1.1). Catalysed by acetyl-CoA synthetase: NLX30_06790, acs (NLX30_12885), NLX30_26350, NLX30_34335, NLX30_37205.
10-Formyltetrahydrofolate <=> 5,10-Methenyltetrahydrofolate. 5,10-Methenyltetrahydrofolate + H2O <=> 10-Formyltetrahydrofolate + H+ (R01655, EC 3.5.4.9). Catalysed by methylenetetrahydrofolate dehydrogenase (NADP+) / methenyltetrahydrofolate cyclohydrolase: folD (NLX30_12505).
5,10-Methenyltetrahydrofolate <=> 5,10-Methylenetetrahydrofolate. 5,10-Methylenetetrahydrofolate + NADP+ <=> 5,10-Methenyltetrahydrofolate + NADPH (R01220, EC 1.5.1.5). Catalysed by methylenetetrahydrofolate dehydrogenase (NADP+) / methenyltetrahydrofolate cyclohydrolase: folD.
5,10-Methylenetetrahydrofolate <=> 5-Methyltetrahydrofolate. 5-Methyltetrahydrofolate + NAD+ <=> 5,10-Methylenetetrahydrofolate + NADH + H+ (R07168, EC 1.5.1.54). Catalysed by methylenetetrahydrofolate reductase (NADH): metF (NLX30_01115), NLX30_36280.
Naphthalene <=> cis-1,2-Dihydronaphthalene-1,2-diol. Naphthalene + Oxygen + NADH + H+ <=> cis-1,2-Dihydronaphthalene-1,2-diol + NAD+ (R02968, EC 1.14.12.12). Catalysed by naphthalene 1,2-dioxygenase ferredoxin component: NLX30_26745.
(2R)-3-Sulfolactate <=> 3-Sulfopyruvate. (2R)-3-Sulfolactate + NAD+ <=> 3-Sulfopyruvate + NADH + H+ (R07136, EC 1.1.1.37). Catalysed by malate dehydrogenase: NLX30_33620.
D-Galactonate <=> 2-Dehydro-3-deoxy-D-galactonate. D-Galactonate <=> 2-Dehydro-3-deoxy-D-galactonate + H2O (R03033, EC 4.2.1.6). Catalysed by galactonate dehydratase: dgoD (NLX30_15520), NLX30_21130, dgoD (NLX30_38725).
2-Hydroxycyclohexane-1-carbonyl-CoA <=> 2-Oxocyclohexane-1-carbonyl-CoA. 2-Hydroxycyclohexane-1-carbonyl-CoA + NAD+ <=> 2-Oxocyclohexane-1-carbonyl-CoA + NADH + H+ (R05582, EC 1.1.1.-). Catalysed by 2-hydroxycyclohexanecarboxyl-CoA dehydrogenase: NLX30_37480.
L-Ribulose 5-phosphate <=> D-Xylulose 5-phosphate (R05850, EC 5.1.3.4). Catalysed by L-ribulose-5-phosphate 4-epimerase: NLX30_20140.
2-Dehydro-3-deoxy-D-gluconate <=> 2-Dehydro-3-deoxy-6-phospho-D-gluconate. ATP + 2-Dehydro-3-deoxy-D-gluconate <=> ADP + 2-Dehydro-3-deoxy-6-phospho-D-gluconate (R01541, EC 2.7.1.45). Catalysed by 2-dehydro-3-deoxygluconokinase: NLX30_10205, NLX30_10530.
3-Oxopropanoate <=> Acetyl-CoA. 3-Oxopropanoate + CoA + NAD+ <=> Acetyl-CoA + CO2 + NADH + H+ (R00705, EC 1.2.1.18, 1.2.1.27). Catalysed by malonate-semialdehyde dehydrogenase (acetylating) / methylmalonate-semialdehyde dehydrogenase: NLX30_07710, NLX30_26355, NLX30_31385, NLX30_32945.
3-Oxopropanoate <=> Acetyl-CoA. 3-Oxopropanoate + CoA + NADP+ <=> Acetyl-CoA + CO2 + NADPH + H+ (R00706, EC 1.2.1.18). Catalysed by malonate-semialdehyde dehydrogenase (acetylating) / methylmalonate-semialdehyde dehydrogenase: NLX30_07710, NLX30_26355, NLX30_31385, NLX30_32945.
(S)-Malate <=> Pyruvate + CO2. (S)-Malate + NADP+ <=> Pyruvate + CO2 + NADPH + H+ (R00216, EC 1.1.1.40). Catalysed by malate dehydrogenase (oxaloacetate-decarboxylating)(NADP+): NLX30_01375, NLX30_03005, NLX30_20330.
Thiosulfate <=> Tetrathionate. 2 Thiosulfate + 2 Ferricytochrome c <=> Tetrathionate + 2 Ferrocytochrome c (R00029, EC 1.8.2.2). Catalysed by thiosulfate dehydrogenase: NLX30_24905.
Salicylate <=> 2,5-Dihydroxybenzoate. Salicylate + NADH + Oxygen + H+ <=> 2,5-Dihydroxybenzoate + NAD+ + H2O (R07709, EC 1.14.13.172). Catalysed by naphthalene 1,2-dioxygenase ferredoxin component: NLX30_26745; salicylate 5-hydroxylase large subunit: NLX30_26735; salicylate 5-hydroxylase small subunit: NLX30_26740.
Salicylate <=> 2,5-Dihydroxybenzoate. Salicylate + NADPH + Oxygen + H+ <=> 2,5-Dihydroxybenzoate + NADP+ + H2O (R07710, EC 1.14.13.172). Catalysed by naphthalene 1,2-dioxygenase ferredoxin component: NLX30_26745; salicylate 5-hydroxylase large subunit: NLX30_26735; salicylate 5-hydroxylase small subunit: NLX30_26740.
Acetaldehyde <=> Acetate. Acetaldehyde + NAD+ + H2O <=> Acetate + NADH + H+ (R00710, EC 1.2.1.3). Catalysed by aldehyde dehydrogenase (NAD+): NLX30_10330, NLX30_14250, NLX30_35435, NLX30_37175, NLX30_37305, NLX30_37470.
Acetaldehyde <=> Acetate. Acetaldehyde + NADP+ + H2O <=> Acetate + NADPH + H+ (R00711, EC 1.2.1.-). Catalysed by aldehyde dehydrogenase: NLX30_00660.
Glycolaldehyde <=> Glycolate. Glycolaldehyde + NAD+ + H2O <=> Glycolate + NADH + H+ (R01333, EC 1.2.1.21). Catalysed by lactaldehyde dehydrogenase / glycolaldehyde dehydrogenase: aldA (NLX30_21120).
Glycolate <=> Glyoxylate. Glycolate + NADP+ <=> Glyoxylate + NADPH + H+ (R00465, EC 1.1.1.79). Catalysed by glyoxylate/hydroxypyruvate/2-ketogluconate reductase: NLX30_05625, NLX30_10195; glyoxylate/hydroxypyruvate reductase: NLX30_17035.
Glycolate <=> Glyoxylate. Glycolate + Oxygen <=> Glyoxylate + Hydrogen peroxide (R00475, EC 1.1.3.15). Catalysed by glycolate dehydrogenase FAD-linked subunit: NLX30_03545, glcD (NLX30_23035); glycolate dehydrogenase FAD-binding subunit: glcE (NLX30_03540), glcE (NLX30_23030); glycolate dehydrogenase iron-sulfur subunit: glcF (NLX30_03535), glcF (NLX30_23025).
Glycolate <=> Glyoxylate. Glycolate + Acceptor <=> Glyoxylate + Reduced acceptor (R00476, EC 1.1.99.14). Catalysed by glycolate dehydrogenase FAD-linked subunit: NLX30_03545, glcD; glycolate dehydrogenase FAD-binding subunit: glcE; glycolate dehydrogenase iron-sulfur subunit: glcF.
Glycolate <=> Glyoxylate. Glycolate + NAD+ <=> Glyoxylate + NADH + H+ (R00717, EC 1.1.1.29). Catalysed by glycerate dehydrogenase: NLX30_09815.
Succinate + 2-Hydroxy-2,4-pentadienoate <=> 2-Hydroxy-6-oxonona-2,4-diene-1,9-dioate. 2-Hydroxy-2,4-pentadienoate + Succinate <=> 2-Hydroxy-6-oxonona-2,4-diene-1,9-dioate + H2O (R02603, EC 3.7.1.14). Catalysed by 2-hydroxy-6-oxonona-2,4-dienedioate hydrolase: NLX30_34990.
Succinate <=> Succinyl-CoA. Succinyl-CoA + Acetate <=> Acetyl-CoA + Succinate (R10343, EC 2.8.3.18). Catalysed by succinyl-CoA:acetate CoA-transferase: NLX30_32385.
Fumarate + Acetoacetate <=> 4-Fumarylacetoacetate. Acetoacetate + Fumarate <=> 4-Fumarylacetoacetate + H2O (R01364, EC 3.7.1.2). Catalysed by fumarylacetoacetase: fahA (NLX30_04025); fumarylacetoacetate (FAA) hydrolase: NLX30_16775.
(S)-Malate <=> Glyoxylate. (S)-Malate + CoA <=> Acetyl-CoA + H2O + Glyoxylate (R00472, EC 2.3.3.9). Catalysed by malate synthase: aceB (NLX30_11930), NLX30_23015.
Pyruvate <=> Phosphoenolpyruvate. ATP + Pyruvate <=> ADP + Phosphoenolpyruvate (R00200, EC 2.7.1.40). Catalysed by pyruvate kinase: pyk (NLX30_15325).
Phosphoenolpyruvate <=> 3-Phosphonopyruvate (R00661, EC 5.4.2.9). Catalysed by phosphoenolpyruvate phosphomutase: aepX (NLX30_32410).
3-Phosphonopyruvate <=> Phosphonoacetaldehyde. 3-Phosphonopyruvate <=> Phosphonoacetaldehyde + CO2 (R04053, EC 4.1.1.82). Catalysed by phosphonopyruvate decarboxylase: aepY (NLX30_32415).
Phosphonoacetaldehyde <=> Phosphonoacetate. Phosphonoacetaldehyde + NAD+ + H2O <=> Phosphonoacetate + NADH + H+ (R04251, EC 1.2.1.-). Catalysed by phosphonoacetaldehyde dehydrogenase: phnY (NLX30_17955), phnY (NLX30_24645).
Phosphonoacetate <=> Acetate. Phosphonoacetate + H2O <=> Acetate + Orthophosphate (R00318, EC 3.11.1.2). Catalysed by phosphonoacetate hydrolase: phnA (NLX30_17960), phnA (NLX30_24640).
Pyruvate <=> Acetyl-CoA. Pyruvate + CoA + NAD+ <=> Acetyl-CoA + CO2 + NADH + H+ (R00209, EC 1.2.1.104). Catalysed by pyruvate dehydrogenase E1 component: aceE (NLX30_12490), mdeB (NLX30_21230), aceE (NLX30_27745), mdeB (NLX30_28690); dihydrolipoyl dehydrogenase: lpdA (NLX30_06380), lpdA (NLX30_08095), lpdA (NLX30_12480), lpdA (NLX30_28700); pyruvate dehydrogenase E2 component (dihydrolipoyllysine-residue acetyltransferase): NLX30_10825, aceF (NLX30_12485), aceF (NLX30_28695).
Pyruvate + Succinate semialdehyde <=> 2,4-Dihydroxyhept-2-enedioate. Succinate semialdehyde + Pyruvate <=> 2,4-Dihydroxyhept-2-enedioate (R01647, EC 4.1.2.52). Catalysed by 4-hydroxy-2-oxoheptanedioate aldolase: hpaI (NLX30_31740).
Succinate semialdehyde <=> Succinate. Succinate semialdehyde + NAD+ + H2O <=> Succinate + NADH + H+ (R00713, EC 1.2.1.16). Catalysed by succinate-semialdehyde dehydrogenase / glutarate-semialdehyde dehydrogenase: NLX30_21075, gabD, NLX30_30805.
Succinate semialdehyde <=> Succinate. Succinate semialdehyde + NADP+ + H2O <=> Succinate + NADPH + H+ (R00714, EC 1.2.1.16, 1.2.1.79). Catalysed by succinate-semialdehyde dehydrogenase / glutarate-semialdehyde dehydrogenase: NLX30_21075, gabD, NLX30_30805.
(S)-3-Hydroxybutanoyl-CoA <=> Acetoacetyl-CoA. (S)-3-Hydroxybutanoyl-CoA + NADP+ <=> Acetoacetyl-CoA + NADPH + H+ (R01976, EC 1.1.1.157). Catalysed by 3-hydroxybutyryl-CoA dehydrogenase: NLX30_19495, NLX30_29585, NLX30_39005.
4-Methylcatechol <=> 3-Methyl-cis,cis-hexadienedioate. 4-Methylcatechol + Oxygen <=> 3-Methyl-cis,cis-hexadienedioate (R05299, EC 1.13.11.1). Catalysed by catechol 1,2-dioxygenase: catA.
3-Methyl-cis,cis-hexadienedioate <=> 3-Methylmuconolactone (R09229, EC 5.5.1.1). Catalysed by muconate cycloisomerase: NLX30_18630, NLX30_38125.
Oxaloacetate <=> Phosphoenolpyruvate. GTP + Oxaloacetate <=> GDP + Phosphoenolpyruvate + CO2 (R00431, EC 4.1.1.32). Catalysed by phosphoenolpyruvate carboxykinase (GTP): NLX30_30395.
Oxaloacetate <=> Phosphoenolpyruvate. ITP + Oxaloacetate <=> IDP + Phosphoenolpyruvate + CO2 (R00726, EC 4.1.1.32). Catalysed by phosphoenolpyruvate carboxykinase (GTP): NLX30_30395.
Adipyl-CoA <=> 5-Carboxy-2-pentenoyl-CoA. Adipyl-CoA + FAD <=> 5-Carboxy-2-pentenoyl-CoA + FADH2 (R06943, EC 1.3.99.-). Catalysed by acyl-CoA dehydrogenase: NLX30_37225.
L-Glutamate <=> L-Glutamine. 2 L-Glutamate + NADP+ <=> L-Glutamine + 2-Oxoglutarate + NADPH + H+ (R00114, EC 1.4.1.13). Catalysed by glutamate synthase (NADPH) large chain: NLX30_01850; glutamate synthase (NADPH) small chain: NLX30_01855.
L-Glutamate <=> 2-Oxoglutarate. L-Glutamate + NAD+ + H2O <=> 2-Oxoglutarate + Ammonia + NADH + H+ (R00243, EC 1.4.1.2, 1.4.1.3). Catalysed by glutamate dehydrogenase (NAD(P)+): NLX30_03200; glutamate dehydrogenase: NLX30_28290.
2-Oxoglutarate <=> Succinyl-CoA. 2-Oxoglutarate + CoA + NAD+ <=> Succinyl-CoA + CO2 + NADH + H+ (R08549, EC 1.2.1.105). Catalysed by 2-oxoglutarate dehydrogenase E1 component: NLX30_08085; dihydrolipoyl dehydrogenase: lpdA; 2-oxoglutarate dehydrogenase E2 component (dihydrolipoamide succinyltransferase): odhB (NLX30_08090).
4-Aminobutanoate <=> Succinate semialdehyde. 4-Aminobutanoate + 2-Oxoglutarate <=> Succinate semialdehyde + L-Glutamate (R01648, EC 2.6.1.19). Catalysed by 4-aminobutyrate aminotransferase: NLX30_24295.
L-Glutamate <=> L-Glutamyl-tRNA(Glu). tRNA(Glu) + L-Glutamate + ATP <=> L-Glutamyl-tRNA(Glu) + Diphosphate + AMP (R05578, EC 6.1.1.17). Catalysed by glutamyl-tRNA synthetase: gltX (NLX30_11985).
L-Glutamyl-tRNA(Glu) <=> (S)-4-Amino-5-oxopentanoate. L-Glutamyl-tRNA(Glu) + NADPH + H+ <=> (S)-4-Amino-5-oxopentanoate + tRNA(Glu) + NADP+ (R04109, EC 1.2.1.70). Catalysed by glutamyl-tRNA reductase: hemA (NLX30_02385).
(S)-4-Amino-5-oxopentanoate <=> 5-Aminolevulinate. 5-Aminolevulinate <=> (S)-4-Amino-5-oxopentanoate (R02272, EC 5.4.3.8). Catalysed by glutamate-1-semialdehyde 2,1-aminomutase: hemL (NLX30_04730), NLX30_23240.
5-Aminolevulinate <=> Porphobilinogen. 2 5-Aminolevulinate <=> Porphobilinogen + 2 H2O (R00036, EC 4.2.1.24). Catalysed by porphobilinogen synthase: hemB (NLX30_01730).
Porphobilinogen <=> Hydroxymethylbilane. 4 Porphobilinogen + H2O <=> Hydroxymethylbilane + 4 Ammonia (R00084, EC 2.5.1.61). Catalysed by hydroxymethylbilane synthase: hemC (NLX30_14285).
Hydroxymethylbilane <=> Uroporphyrinogen III. Hydroxymethylbilane <=> Uroporphyrinogen III + H2O (R03165, EC 4.2.1.75). Catalysed by uroporphyrinogen III methyltransferase / synthase: hemDX (NLX30_14280).
Uroporphyrinogen III <=> Precorrin 2. 2 S-Adenosyl-L-methionine + Uroporphyrinogen III <=> 2 S-Adenosyl-L-homocysteine + Precorrin 2 (R03194, EC 2.1.1.107). Catalysed by uroporphyrin-III C-methyltransferase: cobA (NLX30_09595), cobA (NLX30_14530), cobA (NLX30_29700); uroporphyrinogen III methyltransferase / synthase: hemDX.
Isocitrate <=> Glyoxylate. Isocitrate <=> Succinate + Glyoxylate (R00479, EC 4.1.3.1). Catalysed by isocitrate/methylisocitrate lyase: aceA, NLX30_30360.
3-Phospho-D-glycerate <=> 3-Phosphonooxypyruvate. 3-Phospho-D-glycerate + NAD+ <=> 3-Phosphonooxypyruvate + NADH + H+ (R01513, EC 1.1.1.95). Catalysed by D-3-phosphoglycerate dehydrogenase / 2-oxoglutarate reductase: NLX30_17905.
D-Glyceraldehyde 3-phosphate <=> 3-Phospho-D-glycerate. D-Glyceraldehyde 3-phosphate + NADP+ + H2O <=> 3-Phospho-D-glycerate + NADPH + H+ (R01058, EC 1.2.1.9). Catalysed by glyceraldehyde-3-phosphate dehydrogenase (NADP+): NLX30_20455.
Glycerone phosphate <=> Methylglyoxal. Glycerone phosphate <=> Methylglyoxal + Orthophosphate (R01016, EC 4.2.3.3). Catalysed by methylglyoxal synthase: NLX30_13405.
D-Ribose 5-phosphate <=> 5-Phospho-alpha-D-ribose 1-diphosphate. ATP + D-Ribose 5-phosphate <=> AMP + 5-Phospho-alpha-D-ribose 1-diphosphate (R01049, EC 2.7.6.1). Catalysed by ribose-phosphate pyrophosphokinase: NLX30_16215.
L-Lysine <=> N6-Hydroxy-L-lysine. L-Lysine + Oxygen + NADPH + H+ <=> N6-Hydroxy-L-lysine + NADP+ + H2O (R00448, EC 1.14.13.59). Catalysed by lysine N6-hydroxylase: NLX30_34745.
N6-Hydroxy-L-lysine <=> N6-Acetyl-N6-hydroxy-L-lysine. Acetyl-CoA + N6-Hydroxy-L-lysine <=> CoA + N6-Acetyl-N6-hydroxy-L-lysine (R03168, EC 2.3.1.102). Catalysed by acetyl CoA:N6-hydroxylysine acetyl transferase: NLX30_09535, NLX30_09555.
D-Lysine <=> 6-Amino-2-oxohexanoate. D-Lysine + 2-Oxo acid <=> 6-Amino-2-oxohexanoate + D-Amino acid (R02851, EC 2.6.1.21). Catalysed by D-alanine transaminase: NLX30_16675.
Delta1-Piperideine-2-carboxylate <=> L-Pipecolate. L-Pipecolate + NAD+ <=> Delta1-Piperideine-2-carboxylate + NADH + H+ (R02201, EC 1.5.1.1). Catalysed by 1-piperideine-2-carboxylate/1-pyrroline-2-carboxylate reductase [NAD(P)H]: NLX30_31130.
L-Serine <=> O-Acetyl-L-serine. L-Serine + Acetyl-CoA <=> O-Acetyl-L-serine + CoA (R00586, EC 2.3.1.30). Catalysed by serine O-acetyltransferase: cysE (NLX30_12145), NLX30_20200, NLX30_22575.

The pathway described above: Microbial metabolism in diverse environments - Burkholderia arboris
KEGG pathway bari01120
